# Benzoate degradation - Listeria monocytogenes SLCC2378 (serotype 4e)
KEGG pathway lmoo00362
Organism: Listeria monocytogenes SLCC2378 (serotype 4e) (Prokaryotes > Bacteria > Bacilli > Listeria)
Projected from a reference pathway through KEGG orthologs, so not all of it need apply to this organism.
Class: Metabolism > Xenobiotics biodegradation and metabolism

Reactions
  Catechol => 2-Hydroxymuconate semialdehyde. Catechol + Oxygen <=> 2-Hydroxymuconate semialdehyde (R00816, EC 1.13.11.2). Catalysed by catechol 2,3-dioxygenase: LMOSLCC2378_0672.
  2-Hydroxymuconate <=> gamma-Oxalocrotonate (R03966, EC 5.3.2.6). Catalysed by 4-oxalocrotonate tautomerase: LMOSLCC2378_2567.
  Acetoacetyl-CoA => Acetyl-CoA. 2 Acetyl-CoA <=> CoA + Acetoacetyl-CoA (R00238, EC 2.3.1.9). Catalysed by acetyl-CoA C-acetyltransferase: LMOSLCC2378_1430.
  3-Sulfocatechol => 2-Hydroxymuconate. 3-Sulfocatechol + Oxygen + H2O <=> 2-Hydroxymuconate + Sulfite (R07795, EC 1.13.11.2). Catalysed by catechol 2,3-dioxygenase: LMOSLCC2378_0672.
